One subsystem of B22L (wtscott31/megasphaera-mjr8396c-gem), a genome-scale metabolic model of an organism or community that the file does not name: 8 reactions and 4 genes.

reaction | equation | compartment | EC | gene rule | PMID
D-glucose-6-phosphate aldose-ketose-isomerase | D-glucose-6-phosphate ⇌ D-fructose-6-phosphate | cytosol | 5.3.1.9 | NZ_CP007443_1_242 | -
beta-D-Glucose 6-phosphate ketol-isomerase | beta-D-Glucose 6-phosphate ⇌ D-fructose-6-phosphate | cytosol | 5.3.1.9 | NZ_CP007443_1_242 | -
D-glucose-6-phosphate:NADP+ 1-oxidoreductase | NADP + D-glucose-6-phosphate ⇌ H+ + NADPH + 6-phospho-D-glucono-1-5-lactone | cytosol | 1.1.1.49 | NZ_CP007443_1_679 | -
beta-D-Glucose-6-phosphate:NADP+ 1-oxoreductase | NADP + beta-D-Glucose 6-phosphate ⇌ H+ + NADPH + 6-phospho-D-glucono-1-5-lactone | cytosol | 1.1.1.49 | NZ_CP007443_1_679 | -
D-glucose-6-phosphate:NADP+ 1-oxidoreductase | NADP + 6-O-phosphonato-alpha-D-glucopyranose ⇌ H+ + NADPH + 6-phospho-D-glucono-1-5-lactone | cytosol | 1.1.1.49 | NZ_CP007443_1_679 | -
alpha-D-Glucose 6-phosphate ketol-isomerase | D-glucose-6-phosphate ⇌ beta-D-Glucose 6-phosphate | cytosol | 5.3.1.9 | NZ_CP007443_1_242 | -
rxn11040 | NAD + 6-Phospho-D-gluconate → CO2 + NADH + D-Ribulose5-phosphate | cytosol | 1.1.1.44 | NZ_CP007443_1_207 or NZ_CP007443_1_676 | -
alpha-D-Glucose 6-phosphate ketol-isomerase | 6-O-phosphonato-alpha-D-glucopyranose ⇌ 6-O-phosphonato-beta-D-fructofuranose | cytosol | 5.3.1.9 | NZ_CP007443_1_242 | -

Subsystem: formaldehyde oxidation I